A KEGG organism pathway
Organism: Chlamydia pneumoniae CWL029 (Prokaryotes > Bacteria > Chlamydiota > Chlamydia)
The steps and any description are KEGG's general ones. This genome's genes are matched to them by orthology.

Interactions and regulation (reference wiring, genes placed by orthology)
- Key: -> activation, -| inhibition, => induced expression, =| repressed expression, --- binding, -+- dissociation, ..> indirect effect, -/- lost interaction, ... state change.
- beta-Lactam antibiotics -| pbp3
- beta-Lactam antibiotics -> oppA_1 group (oppA_1, oppB_1, oppC_1, oppF, oppD) (indirect effect)

Genes
- oppA_1 (CPn_0195): Oligopeptide Binding Protein [K15580]
- oppB_1 (CPn_0199): Oligopeptide Permease [K15581]
- oppC_1 (CPn_0200): Oligopeptide Permease [K15582]
- oppF (CPn_0202): Oligopeptide Transport ATPase [K15583]
- oppD (CPn_0201): Oligopeptide Transport ATPase [K10823]
- pbp3 (CPn_0419): transglycolase/transpeptidase [K03587; EC 3.4.16.4]

Name of this pathway: beta-Lactam resistance - Chlamydia pneumoniae CWL029
KEGG pathway cpn01501
Class: Human Diseases > Drug resistance: antimicrobial
